One subsystem of Gut microbiome atlas model msp_1244, a genome-scale metabolic model of Collinsella aerofaciens (metagenomic species pangenome msp_1244): 6 reactions.
The model file names no subsystems; reactions are grouped by the subsystem or pathway that their identifiers have in BiGG, VMH, KEGG or MetaCyc, so a group may be only a fragment of its pathway.

- H2O + Bactoprenyl diphosphate → Phosphate + H+ + Undecaprenylphosphate in the cytosol. Undecaprenyl-diphosphate phosphohydrolase (EC 3.6.1.27), no gene assigned.
- Undecaprenylphosphate + UDPMurAc(oyl-L-Ala-D-gamma-Glu-L-Lys-D-Ala-D-Ala) ⇌ UMP + MurAc(oyl-L-Ala-D-gamma-Glu-L-Lys-D-Ala-D-Ala)-diphospho- undecaprenol in the cytosol. UDPMurAc(oyl-L-Ala-D-gamma-Glu-L-Lys-D-Ala-D-Ala):undecaprenyl- (EC 2.7.8.13), no gene assigned.
- Undecaprenylphosphate + UDP-N-acetylmuramoyl-L-alanyl-D-glutamyl-6-carboxy-L-lysyl-D-alanyl- D-alanine ⇌ UMP + Undecaprenyl-diphospho-N-acetylmuramoyl-L-alanyl-D-glutamyl-meso-2-6-diaminopimeloyl-D-alanyl-D-alanine in the cytosol. UDPMurAc(oyl-L-Ala-D-gamma-Glu-L-Lys-D-Ala-D-Ala):undecaprenyl- (EC 2.7.8.13), no gene assigned.
- UDP-N-acetylglucosamine + Undecaprenyl-diphospho-N-acetylmuramoyl-L-alanyl-D-glutamyl-meso-2-6-diaminopimeloyl-D-alanyl-D-alanine ⇌ UDP + Undecaprenyl-diphospho-N-acetylmuramoyl--N-acetylglucosamine-L-ala-D-glu-meso-2-6-diaminopimeloyl-D-ala-D-ala in the cytosol. UDP-N-acetylglucosamine-N-acetylmuramyl-(pentapeptide)pyrophosphoryl-undecaprenol N-acetylglucosamine transferase (EC 2.4.1.227), no gene assigned.
- UDP-N-acetylglucosamine + MurAc(oyl-L-Ala-D-gamma-Glu-L-Lys-D-Ala-D-Ala)-diphospho- undecaprenol ⇌ UDP + Undecaprenyl-diphospho-N-acetylmuramoyl-(N-acetylglucosamine)-L-alanyl-gamma-D-glutamyl-L-lysyl-D-alanyl-D-alanine in the cytosol. UDP-N-acetylglucosamine-N-acetylmuramyl-(pentapeptide)pyrophosphoryl-undecaprenol N-acetylglucosamine transferase (EC 2.4.1.227), no gene assigned.
- ATP + NH3 + Undecaprenyl-diphospho-N-acetylmuramoyl-(N-acetylglucosamine)-L-alanyl-gamma-D-glutamyl-L-lysyl-D-alanyl-D-alanine → ADP + Phosphate + H+ + Undecaprenyl-diphospho-N-acetylmuramoyl-(N-acetylglucosamine)-L-alanyl-D-isoglutaminyl-L-lysyl-D-alanyl-D-alanine in the cytosol. Undecaprenyl-diphospho-N-acetylmuramoyl-(N-acetylglucosamine)- (EC 6.3.1.2), no gene assigned.

Subsystem: Peptidoglycan biosynthesis